One subsystem of AGORA2 Burkholderia cepacia GG4, a genome-scale metabolic model of Burkholderia cepacia GG4, version 2.01: 184 reactions and 34 genes (part 2 of 2).

- H+ + Phosphatidylserine (14-methyl-hexadecanoyl, anteiso-C17) => CO2 + Phosphatidylethanolamine (14-methyl-hexadecanoyl, anteiso-C17) in the cytosol. anteisoheptadecanoyl-phosphatidylserine decarboxylase (EC 4.1.1.65), encoded by g.23290.CDS.4904 or g.23290.CDS.1510.
- Glycerol 3-phosphate + H+ + fa1coa,Iso-C14:0 CoA Isotetradecanoyl-CoA => 1-isotetradecanoyl-sn-glycerol 3-phosphate (12-methyl-tridecanoyl, iso-C14) + CoA in the cytosol. isotetradecanoyl-glycerol-3-phosphate O-acyltransferase (EC 2.3.1.15), encoded by g.23290.CDS.401 and g.23290.CDS.2051.
- 1-isotetradecanoyl-sn-glycerol 3-phosphate (12-methyl-tridecanoyl, iso-C14) + fa1coa,Iso-C14:0 CoA Isotetradecanoyl-CoA => CoA + H+ + 1,2-diisotetradecanoyl-sn-glycerol 3-phosphate (12-methyl-tridecanoyl, iso-C14) in the cytosol. isotetradecanoyl-1-acylglycerol-3-phosphate O-acyltransferase (EC 2.3.1.51), encoded by g.23290.CDS.2572 or g.23290.CDS.721 or g.23290.CDS.2444.
- CTP + H+ + 1,2-diisotetradecanoyl-sn-glycerol 3-phosphate (12-methyl-tridecanoyl, iso-C14) => CDP-1,2-diisotetradecanoylglycerol (12-methyl-tridecanoyl, iso-C14) + Diphosphate in the cytosol. isotetradecanoyl-phosphatidate cytidylyltransferase (EC 2.7.7.41), encoded by g.23290.CDS.2275 or g.23290.CDS.1524.
- CDP-1,2-diisotetradecanoylglycerol (12-methyl-tridecanoyl, iso-C14) + Glycerol 3-phosphate => CMP + H+ + Phosphatidylglycerophosphate (12-methyltridecanoyl, iso-C14) in the cytosol. isotetradecanoyl-CDPdiacylglycerolsn-glycerol-3-phosphate 3-phosphatidyltransferase (EC 2.7.8.5), encoded by g.23290.CDS.2106 or g.23290.CDS.2033 or g.23290.CDS.4369.
- H2O + Phosphatidylglycerophosphate (12-methyltridecanoyl, iso-C14) => Phosphatidylglycerol (12-methyltridecanoyl, iso-C14) + phosphate in the cytosol. isotetradecanoyl-Phosphatidylglycerophosphate phosphohydrolase (EC 3.1.3.27), encoded by g.23290.CDS.3356.
- CDP-1,2-diisotetradecanoylglycerol (12-methyl-tridecanoyl, iso-C14) + L-serine => CMP + H+ + Phosphatidylserine (12-methyl-tridecanoyl, iso-C14) in the cytosol. isotetradecanoyl-CDPdiacylglycerol-serine O-phosphatidyltransferase (EC 2.7.8.8), encoded by g.23290.CDS.1731.
- H+ + Phosphatidylserine (12-methyl-tridecanoyl, iso-C14) => CO2 + Phosphatidylethanolamine (12-methyl-tridecanoyl, iso-C14) in the cytosol. isotetradecanoyl-phosphatidylserine decarboxylase (EC 4.1.1.65), encoded by g.23290.CDS.4904 or g.23290.CDS.1510.
- Glycerol 3-phosphate + H+ + fa3coa,Iso-C15:0 CoA Isopentadecanoyl-CoA => 1-isopentadecanoyl-sn-glycerol 3-phosphate (13-methyl-tetradecanoyl, iso-C15) + CoA in the cytosol. isopentadecanoyl-glycerol-3-phosphate O-acyltransferase (EC 2.3.1.15), encoded by g.23290.CDS.2051 and g.23290.CDS.401.
- 1-isopentadecanoyl-sn-glycerol 3-phosphate (13-methyl-tetradecanoyl, iso-C15) + fa3coa,Iso-C15:0 CoA Isopentadecanoyl-CoA => CoA + H+ + 1,2-diisopentadecanoyl-sn-glycerol 3-phosphate (13-methyl-tetradecanoyl, iso-C15) in the cytosol. isopentadecanoyl-1-acylglycerol-3-phosphate O-acyltransferase (EC 2.3.1.51), encoded by g.23290.CDS.2572 or g.23290.CDS.721 or g.23290.CDS.2444.
- CTP + H+ + 1,2-diisopentadecanoyl-sn-glycerol 3-phosphate (13-methyl-tetradecanoyl, iso-C15) => CDP-1,2-diisopentadecanoylglycerol (13-methyl-tetradecanoyl, iso-C15) + Diphosphate in the cytosol. isopentadecanoyl-phosphatidate cytidylyltransferase (EC 2.7.7.41), encoded by g.23290.CDS.2275 or g.23290.CDS.1524.
- CDP-1,2-diisopentadecanoylglycerol (13-methyl-tetradecanoyl, iso-C15) + Glycerol 3-phosphate => CMP + H+ + Phosphatidylglycerophosphate (13-methyltetradecanoyl, iso-C15) in the cytosol. isopentadecanoyl-CDPdiacylglycerolsn-glycerol-3-phosphate 3-phosphatidyltransferase (EC 2.7.8.5), encoded by g.23290.CDS.2106 or g.23290.CDS.2033 or g.23290.CDS.4369.
- H2O + Phosphatidylglycerophosphate (13-methyltetradecanoyl, iso-C15) => Phosphatidylglycerol (13-methyltetradecanoyl, iso-C15) + phosphate in the cytosol. isopentadecanoyl-Phosphatidylglycerophosphate phosphohydrolase (EC 3.1.3.27), encoded by g.23290.CDS.3356.
- CDP-1,2-diisopentadecanoylglycerol (13-methyl-tetradecanoyl, iso-C15) + L-serine => CMP + H+ + Phosphatidylserine (13-methyl-tetradecanoyl, iso-C15) in the cytosol. isopentadecanoyl-CDPdiacylglycerol-serine O-phosphatidyltransferase (EC 2.7.8.8), encoded by g.23290.CDS.1731.
- H+ + Phosphatidylserine (13-methyl-tetradecanoyl, iso-C15) => CO2 + Phosphatidylethanolamine (13-methyl-tetradecanoyl, iso-C15) in the cytosol. isopentadecanoyl-phosphatidylserine decarboxylase (EC 4.1.1.65), encoded by g.23290.CDS.4904 or g.23290.CDS.1510.
- Glycerol 3-phosphate + H+ + fa6coa,Iso-C16:0 CoA Isohexadecanoyl-CoA => 1-isohexadecanoyl-sn-glycerol 3-phosphate (14-methyl-pentadecanoyl, iso-C16) + CoA in the cytosol. isohexadecanoyl-glycerol-3-phosphate O-acyltransferase (EC 2.3.1.15), encoded by g.23290.CDS.2051 and g.23290.CDS.401.
- 1-isohexadecanoyl-sn-glycerol 3-phosphate (14-methyl-pentadecanoyl, iso-C16) + fa6coa,Iso-C16:0 CoA Isohexadecanoyl-CoA => CoA + H+ + 1,2-diisohexadecanoyl-sn-glycerol 3-phosphate (14-methyl-pentadecanoyl, iso-C16) in the cytosol. isohexadecanoyl-1-acylglycerol-3-phosphate O-acyltransferase (EC 2.3.1.51), encoded by g.23290.CDS.721 or g.23290.CDS.2572 or g.23290.CDS.2444.
- CTP + H+ + 1,2-diisohexadecanoyl-sn-glycerol 3-phosphate (14-methyl-pentadecanoyl, iso-C16) => CDP-1,2-diisohexadecanoylglycerol (14-methyl-pentadecanoyl, iso-C16) + Diphosphate in the cytosol. isohexadecanoyl-phosphatidate cytidylyltransferase (EC 2.7.7.41), encoded by g.23290.CDS.2275 or g.23290.CDS.1524.
- CDP-1,2-diisohexadecanoylglycerol (14-methyl-pentadecanoyl, iso-C16) + Glycerol 3-phosphate => CMP + H+ + Phosphatidylglycerophosphate (14-methylpentadecanoyl, iso-C16) in the cytosol. isohexadecanoyl-CDPdiacylglycerolsn-glycerol-3-phosphate 3-phosphatidyltransferase (EC 2.7.8.5), encoded by g.23290.CDS.4369 or g.23290.CDS.2106 or g.23290.CDS.2033.
- H2O + Phosphatidylglycerophosphate (14-methylpentadecanoyl, iso-C16) => Phosphatidylglycerol (14-methylpentadecanoyl, iso-C16) + phosphate in the cytosol. isohexadecanoyl-Phosphatidylglycerophosphate phosphohydrolase (EC 3.1.3.27), encoded by g.23290.CDS.3356.
- CDP-1,2-diisohexadecanoylglycerol (14-methyl-pentadecanoyl, iso-C16) + L-serine => CMP + H+ + Phosphatidylserine (14-methyl-pentadecanoyl, iso-C16) in the cytosol. isohexadecanoyl-CDPdiacylglycerol-serine O-phosphatidyltransferase (EC 2.7.8.8), encoded by g.23290.CDS.1731.
- H+ + Phosphatidylserine (14-methyl-pentadecanoyl, iso-C16) => CO2 + Phosphatidylethanolamine (14-methyl-pentadecanoyl, iso-C16) in the cytosol. isohexadecanoyl-phosphatidylserine decarboxylase (EC 4.1.1.65), encoded by g.23290.CDS.1510 or g.23290.CDS.4904.
- Glycerol 3-phosphate + fa11coa, Iso-C17:0 CoA Isoheptadecanoyl-CoA => 1-isoheptadecanoyl-sn-glycerol 3-phosphate (15-methyl-hexadecanoyl, iso-C17) + CoA in the cytosol. isoheptadecanoyl-glycerol-3-phosphate O-acyltransferase (EC 2.3.1.15), encoded by g.23290.CDS.2051 and g.23290.CDS.401.
- 1-isoheptadecanoyl-sn-glycerol 3-phosphate (15-methyl-hexadecanoyl, iso-C17) + fa11coa, Iso-C17:0 CoA Isoheptadecanoyl-CoA => CoA + 1,2-diisoheptadecanoyl-sn-glycerol 3-phosphate (15-methyl-hexadecanoyl, iso-C17) in the cytosol. isoheptadecanoyl-1-acylglycerol-3-phosphate O-acyltransferase (EC 2.3.1.51), encoded by g.23290.CDS.2572 or g.23290.CDS.721 or g.23290.CDS.2444.
- CTP + H+ + 1,2-diisoheptadecanoyl-sn-glycerol 3-phosphate (15-methyl-hexadecanoyl, iso-C17) => CDP-1,2-diisoheptadecanoylglycerol (15-methyl-hexadecanoyl, iso-C17) + Diphosphate in the cytosol. isoheptadecanoyl-phosphatidate cytidylyltransferase (EC 2.7.7.41), encoded by g.23290.CDS.1524 or g.23290.CDS.2275.
- CDP-1,2-diisoheptadecanoylglycerol (15-methyl-hexadecanoyl, iso-C17) + Glycerol 3-phosphate => CMP + H+ + Phosphatidylglycerophosphate (15-methyl-hexadecanoyl, iso-C17) in the cytosol. isoheptadecanoyl-CDPdiacylglycerolsn-glycerol-3-phosphate 3-phosphatidyltransferase (EC 2.7.8.5), encoded by g.23290.CDS.2033 or g.23290.CDS.2106 or g.23290.CDS.4369.
- H2O + Phosphatidylglycerophosphate (15-methyl-hexadecanoyl, iso-C17) => Phosphatidylglycerol (15-methyl-hexadecanoyl, iso-C17) + phosphate in the cytosol. isoheptadecanoyl-Phosphatidylglycerophosphate phosphohydrolase (EC 3.1.3.27), encoded by g.23290.CDS.3356.
- CDP-1,2-diisoheptadecanoylglycerol (15-methyl-hexadecanoyl, iso-C17) + L-serine => CMP + H+ + Phosphatidylserine (15-methyl-hexadecanoyl, iso-C17) in the cytosol. isoheptadecanoyl-CDPdiacylglycerol-serine O-phosphatidyltransferase (EC 2.7.8.8), encoded by g.23290.CDS.1731.
- H+ + Phosphatidylserine (15-methyl-hexadecanoyl, iso-C17) => CO2 + Phosphatidylethanolamine (15-methyl-hexadecanoyl, iso-C17) in the cytosol. isoheptadecanoyl-phosphatidylserine decarboxylase (EC 4.1.1.65), encoded by g.23290.CDS.4904 or g.23290.CDS.1510.
- CTP + Glycerol 3-phosphate + H+ => CDPglycerol + Diphosphate in the cytosol. glycerol-3-phosphate cytidylyltransferase (EC 2.7.7.39), encoded by g.23290.CDS.228.
- Glycerol 3-phosphate + NAD+ <=> Dihydroxyacetone phosphate + H+ + NADH in the cytosol. Glycerol-3-Phosphate Dehydrogenase (NAD) (EC 1.1.1.94), encoded by g.23290.CDS.783 or g.23290.CDS.783.
- Dihydroxyacetone phosphate + H2O => glycerone + phosphate in the cytosol. Alkaline Phosphatase (EC 3.1.3.1), encoded by g.23290.CDS.2743 or g.23290.CDS.5652 or g.23290.CDS.5587.
- Glycerol 3-phosphate + NADP+ => Dihydroxyacetone phosphate + H+ + NADPH in the cytosol. glycerol-3-phosphate dehydrogenase (NADP) (EC 1.1.1.94), encoded by g.23290.CDS.783 or g.23290.CDS.783.
- Glycerol 3-phosphate + Ubiquinone-8 => Dihydroxyacetone phosphate + Ubiquinol-8 in the cytosol. glycerol-3-phosphate dehydrogenase (ubiquinone-8) (EC 1.1.99.5), encoded by g.23290.CDS.870.
- Glycerol 3-phosphate + Menaquinone 8 => Dihydroxyacetone phosphate + Menaquinol 8 in the cytosol. glycerol-3-phosphate dehydrogenase (menaquinone-8) (EC 1.1.99.5), encoded by g.23290.CDS.870.
- 2-Demethylmenaquinone 8 + Glycerol 3-phosphate => 2-Demethylmenaquinol 8 + Dihydroxyacetone phosphate in the cytosol. glycerol-3-phosphate dehydrogenase (demethylmenaquinone-8) (EC 1.1.99.5), encoded by g.23290.CDS.870.
- FAD + Glycerol 3-phosphate => Dihydroxyacetone phosphate + FADH2 in the cytosol. glycerol 3 phosphate dehydrogenase FAD irreversible, encoded by g.23290.CDS.870 or g.23290.CDS.5798.
- CDP-1,2-ditetradecanoylglycerol + L-serine => CMP + H+ + phosphatidylserine (ditetradecanoyl, n-C14:0) in the cytosol. Phosphatidylserine syntase (n-C14:0) (EC 2.7.8.8), encoded by g.23290.CDS.1731.
- H+ + phosphatidylserine (ditetradecanoyl, n-C14:0) => CO2 + phosphatidylethanolamine (ditetradecanoyl, n-C14:0) in the cytosol. Phosphatidylserine decarboxylase (n-C14:0) (EC 4.1.1.65), encoded by g.23290.CDS.4904 or g.23290.CDS.1510.
- ATP + CoA + Pimelate => AMP + Pimeloyl-CoA + Diphosphate in the cytosol. 6-carboxyhexanoate-CoA ligase (EC 6.2.1.14), no gene assigned.
- 1,2-Diacyl-sn-glycerol (didodecanoyl, n-C12:0) + ATP => ADP + H+ + 1,2-didodecanoyl-sn-glycerol 3-phosphate in the cytosol. diacylglycerol kinase (n-C12:0) (EC 2.7.1.107), encoded by g.23290.CDS.1045.
- 1,2-Diacyl-sn-glycerol (ditetradecanoyl, n-C14:0) + ATP => ADP + H+ + 1,2-ditetradecanoyl-sn-glycerol 3-phosphate in the cytosol. diacylglycerol kinase (n-C14:0) (EC 2.7.1.107), encoded by g.23290.CDS.1045.
- 1,2-Diacyl-sn-glycerol (ditetradec-7-enoyl, n-C14:1) + ATP => ADP + H+ + 1,2-ditetradec-7-enoyl-sn-glycerol 3-phosphate in the cytosol. diacylglycerol kinase (n-C14:1) (EC 2.7.1.107), encoded by g.23290.CDS.1045.
- 1,2-Diacyl-sn-glycerol (dihexadecanoyl, n-C16:0) + ATP => ADP + H+ + 1,2-dihexadecanoyl-sn-glycerol 3-phosphate in the cytosol. diacylglycerol kinase (n-C16:0) (EC 2.7.1.107), encoded by g.23290.CDS.1045.
- 1,2-Diacyl-sn-glycerol (dihexadec-9-enoyl, n-C16:1) + ATP => ADP + H+ + 1,2-dihexadec-9-enoyl-sn-glycerol 3-phosphate in the cytosol. diacylglycerol kinase (n-C16:1) (EC 2.7.1.107), encoded by g.23290.CDS.1045.
- 1,2-Diacyl-sn-glycerol (dioctadecanoyl, n-C18:0) + ATP => ADP + H+ + 1,2-dioctadecanoyl-sn-glycerol 3-phosphate in the cytosol. diacylglycerol kinase (n-C18:0) (EC 2.7.1.107), encoded by g.23290.CDS.1045.
- 1,2-Diacyl-sn-glycerol (dioctadec-11-enoyl, n-C18:1) + ATP => ADP + H+ + 1,2-dioctadec-11-enoyl-sn-glycerol 3-phosphate in the cytosol. diacylglycerol kinase (n-C18:1) (EC 2.7.1.107), encoded by g.23290.CDS.1045.
- sn-Glycero-3-phosphocholine + H2O => Choline + Glycerol 3-phosphate + H+ in the cytosol. Glycerophosphodiester Phosphodiesterase (Glycerophosphocholine) (EC 3.1.4.2, 3.1.4.46), encoded by g.23290.CDS.3987 or g.23290.CDS.3589.
- 1,2-Dianteisoheptadecanoyl-sn-glycerol + ATP => ADP + H+ + 1,2-dianteisoheptadecanoyl-sn-glycerol 3-phosphate (14-methyl-hexadecanoyl, anteiso-C17) in the cytosol. anteisoheptadecanoyl-Diacylglycerol kinase (EC 2.7.1.107), encoded by g.23290.CDS.1045.
- 1,2-Dianteisopentadecanoyl-sn-glycerol + ATP => ADP + H+ + 1,2-dianteisopentadecanoyl-sn-glycerol 3-phosphate (12-methyl-tetradecanoyl, anteiso-C15) in the cytosol. anteisopentadecanoyl-Diacylglycerol kinase (EC 2.7.1.107), encoded by g.23290.CDS.1045.
- 1,2-Diisoheptadecanoyl-sn-glycerol + ATP => ADP + H+ + 1,2-diisoheptadecanoyl-sn-glycerol 3-phosphate (15-methyl-hexadecanoyl, iso-C17) in the cytosol. isoheptadecanoyl-Diacylglycerol kinase (EC 2.7.1.107), encoded by g.23290.CDS.1045.
- 1,2-Diisohexadecanoyl-sn-glycerol + ATP => ADP + H+ + 1,2-diisohexadecanoyl-sn-glycerol 3-phosphate (14-methyl-pentadecanoyl, iso-C16) in the cytosol. isohexadecanoyl-Diacylglycerol kinase (EC 2.7.1.107), encoded by g.23290.CDS.1045.
- 1,2-Diisopentadecanoyl-sn-glycerol + ATP => ADP + H+ + 1,2-diisopentadecanoyl-sn-glycerol 3-phosphate (13-methyl-tetradecanoyl, iso-C15) in the cytosol. isopentadecanoyl-Diacylglycerol kinase (EC 2.7.1.107), encoded by g.23290.CDS.1045.
- 1,2-Diisotetradecanoyl-sn-glycerol + ATP => ADP + H+ + 1,2-diisotetradecanoyl-sn-glycerol 3-phosphate (12-methyl-tridecanoyl, iso-C14) in the cytosol. isotetradecanoyl-Diacylglycerol kinase (EC 2.7.1.107), encoded by g.23290.CDS.1045.
- 1-Acyl-sn-glycero-3-phosphoethanolamine (n-C12:0) + H2O => laurate + sn-Glycero-3-phosphoethanolamine + H+ in the cytosol. Lysophospholipase L1 (2-acylglycerophosphoethanolamine, n-C12:0) (EC 3.1.1.5), encoded by g.23290.CDS.2300 or g.23290.CDS.2364.
- sn-Glycero-3-phosphoethanolamine + H2O => Ethanolamine + Glycerol 3-phosphate + H+ in the cytosol. Glycerophosphodiester phosphodiesterase (Glycerophosphoethanolamine) (EC 3.1.4.46), encoded by g.23290.CDS.3987 or g.23290.CDS.3589.
- 1-Acyl-sn-glycero-3-phosphoethanolamine (n-C14:0) + H2O => sn-Glycero-3-phosphoethanolamine + H+ + tetradecanoate (n-C14:0) in the cytosol. Lysophospholipase L1 (2-acylglycerophosphoethanolamine, n-C14:0) (EC 3.1.1.5), encoded by g.23290.CDS.2364 or g.23290.CDS.2300.
- 1-Acyl-sn-glycero-3-phosphoethanolamine (n-C14:1) + H2O => sn-Glycero-3-phosphoethanolamine + H+ + tetradecenoate (n-C14:1) in the cytosol. Lysophospholipase L1 (2-acylglycerophosphoethanolamine, n-C14:1) (EC 3.1.1.5), encoded by g.23290.CDS.2300 or g.23290.CDS.2364.
- 1-Acyl-sn-glycero-3-phosphoethanolamine (n-C16:0) + H2O => sn-Glycero-3-phosphoethanolamine + H+ + Hexadecanoate (n-C16:0) in the cytosol. Lysophospholipase L1 (2-acylglycerophosphoethanolamine, n-C16:0) (EC 3.1.1.5), encoded by g.23290.CDS.2300 or g.23290.CDS.2364.
- 1-Acyl-sn-glycero-3-phosphoethanolamine (n-C16:1) + H2O => sn-Glycero-3-phosphoethanolamine + H+ + Hexadecenoate (n-C16:1) in the cytosol. Lysophospholipase L1 (2-acylglycerophosphoethanolamine, n-C16:1) (EC 3.1.1.5), encoded by g.23290.CDS.2364 or g.23290.CDS.2300.
- 1-Acyl-sn-glycero-3-phosphoethanolamine (n-C18:0) + H2O => sn-Glycero-3-phosphoethanolamine + H+ + octadecanoate (n-C18:0) in the cytosol. Lysophospholipase L1 (2-acylglycerophosphoethanolamine, n-C18:0) (EC 3.1.1.5), encoded by g.23290.CDS.2364 or g.23290.CDS.2300.
- 1-Acyl-sn-glycero-3-phosphoethanolamine (n-C18:1) + H2O => sn-Glycero-3-phosphoethanolamine + H+ + octadecenoate (n-C18:1) in the cytosol. Lysophospholipase L1 (2-acylglycerophosphoethanolamine, n-C18:1) (EC 3.1.1.5), encoded by g.23290.CDS.2364 or g.23290.CDS.2300.
- 1-Acyl-sn-glycero-3-phosphoglycerol (n-C12:0) + H2O => laurate + Glycerophosphoglycerol + H+ in the cytosol. Lysophospholipase L1 (2-acylglycerophosphoglycerol, n-C12:0) (EC 3.1.1.5), encoded by g.23290.CDS.2364 or g.23290.CDS.2300.
- Glycerophosphoglycerol + H2O => Glycerol 3-phosphate + Glycerol + H+ in the cytosol. Glycerophosphodiester phosphodiesterase (Glycerophosphoglycerol) (EC 3.1.4.46), encoded by g.23290.CDS.3589 or g.23290.CDS.3987.
- 1-Acyl-sn-glycero-3-phosphoglycerol (n-C14:0) + H2O => Glycerophosphoglycerol + H+ + tetradecanoate (n-C14:0) in the cytosol. Lysophospholipase L1 (2-acylglycerophosphoglycerol, n-C14:0) (EC 3.1.1.5), encoded by g.23290.CDS.2300 or g.23290.CDS.2364.
- 1-Acyl-sn-glycero-3-phosphoglycerol (n-C14:1) + H2O => Glycerophosphoglycerol + H+ + tetradecenoate (n-C14:1) in the cytosol. Lysophospholipase L1 (2-acylglycerophosphoglycerol, n-C14:1) (EC 3.1.1.5), encoded by g.23290.CDS.2364 or g.23290.CDS.2300.
- 1-Acyl-sn-glycero-3-phosphoglycerol (n-C16:0) + H2O => Glycerophosphoglycerol + H+ + Hexadecanoate (n-C16:0) in the cytosol. Lysophospholipase L1 (2-acylglycerophosphoglycerol, n-C16:0) (EC 3.1.1.5), encoded by g.23290.CDS.2364 or g.23290.CDS.2300.
- 1-Acyl-sn-glycero-3-phosphoglycerol (n-C16:1) + H2O => Glycerophosphoglycerol + H+ + Hexadecenoate (n-C16:1) in the cytosol. Lysophospholipase L1 (2-acylglycerophosphoglycerol, n-C16:1) (EC 3.1.1.5), encoded by g.23290.CDS.2300 or g.23290.CDS.2364.
- 1-Acyl-sn-glycero-3-phosphoglycerol (n-C18:0) + H2O => Glycerophosphoglycerol + H+ + octadecanoate (n-C18:0) in the cytosol. Lysophospholipase L1 (2-acylglycerophosphoglycerol, n-C18:0) (EC 3.1.1.5), encoded by g.23290.CDS.2300 or g.23290.CDS.2364.
- 1-Acyl-sn-glycero-3-phosphoglycerol (n-C18:1) + H2O => Glycerophosphoglycerol + H+ + octadecenoate (n-C18:1) in the cytosol. Lysophospholipase L1 (2-acylglycerophosphoglycerol, n-C18:1) (EC 3.1.1.5), encoded by g.23290.CDS.2364 or g.23290.CDS.2300.
- 2-dodecanoyl-sn-glycerol 3-phosphate + H2O => laurate + Glycerol 3-phosphate + 2 H+ in the cytosol. Lysophospholipase L2 (2-acylglycerophosphotidate, n-C12:0) (EC 3.1.1.5), encoded by g.23290.CDS.2364 or g.23290.CDS.2300.
- 2-tetradecanoyl-sn-glycerol 3-phosphate + H2O => Glycerol 3-phosphate + 2 H+ + tetradecanoate (n-C14:0) in the cytosol. Lysophospholipase L2 (2-acylglycerophosphotidate, n-C14:0) (EC 3.1.1.5), encoded by g.23290.CDS.2300 or g.23290.CDS.2364.
- 2-tetradec-7-enoyl-sn-glycerol 3-phosphate + H2O => Glycerol 3-phosphate + 2 H+ + tetradecenoate (n-C14:1) in the cytosol. Lysophospholipase L2 (2-acylglycerophosphotidate, n-C14:1) (EC 3.1.1.5), encoded by g.23290.CDS.2300 or g.23290.CDS.2364.
- 2-hexadecanoyl-sn-glycerol 3-phosphate + H2O => Glycerol 3-phosphate + 2 H+ + Hexadecanoate (n-C16:0) in the cytosol. Lysophospholipase L2 (2-acylglycerophosphotidate, n-C16:0) (EC 3.1.1.5), encoded by g.23290.CDS.2300 or g.23290.CDS.2364.
- 2-hexadec-9-enoyl-sn-glycerol 3-phosphate + H2O => Glycerol 3-phosphate + 2 H+ + Hexadecenoate (n-C16:1) in the cytosol. Lysophospholipase L2 (2-acylglycerophosphotidate, n-C16:1) (EC 3.1.1.5), encoded by g.23290.CDS.2300 or g.23290.CDS.2364.
- 2-octadecanoyl-sn-glycerol 3-phosphate + H2O => Glycerol 3-phosphate + 2 H+ + octadecanoate (n-C18:0) in the cytosol. Lysophospholipase L2 (2-acylglycerophosphotidate, n-C18:0) (EC 3.1.1.5), encoded by g.23290.CDS.2300 or g.23290.CDS.2364.
- 2-octadec-11-enoyl-sn-glycerol 3-phosphate + H2O => Glycerol 3-phosphate + 2 H+ + octadecenoate (n-C18:1) in the cytosol. Lysophospholipase L2 (2-acylglycerophosphotidate, n-C18:1) (EC 3.1.1.5), encoded by g.23290.CDS.2300 or g.23290.CDS.2364.
- 2-Acyl-sn-glycero-3-phosphoethanolamine (n-C12:0) + H2O => laurate + sn-Glycero-3-phosphoethanolamine + H+ in the cytosol. Lysophospholipase L2 (2-acylglycerophosphoethanolamine, n-C12:0) (EC 3.1.1.5), encoded by g.23290.CDS.2300 or g.23290.CDS.2364.
- 2-Acyl-sn-glycero-3-phosphoethanolamine (n-C14:0) + H2O => sn-Glycero-3-phosphoethanolamine + H+ + tetradecanoate (n-C14:0) in the cytosol. Lysophospholipase L2 (2-acylglycerophosphoethanolamine, n-C14:0) (EC 3.1.1.5), encoded by g.23290.CDS.2364 or g.23290.CDS.2300.
- 2-Acyl-sn-glycero-3-phosphoethanolamine (n-C14:1) + H2O => sn-Glycero-3-phosphoethanolamine + H+ + tetradecenoate (n-C14:1) in the cytosol. Lysophospholipase L2 (2-acylglycerophosphoethanolamine, n-C14:1) (EC 3.1.1.5), encoded by g.23290.CDS.2364 or g.23290.CDS.2300.
- 2-Acyl-sn-glycero-3-phosphoethanolamine (n-C16:0) + H2O => sn-Glycero-3-phosphoethanolamine + H+ + Hexadecanoate (n-C16:0) in the cytosol. Lysophospholipase L2 (2-acylglycerophosphoethanolamine, n-C16:0) (EC 3.1.1.5), encoded by g.23290.CDS.2364 or g.23290.CDS.2300.
- 2-Acyl-sn-glycero-3-phosphoethanolamine (n-C16:1) + H2O => sn-Glycero-3-phosphoethanolamine + H+ + Hexadecenoate (n-C16:1) in the cytosol. Lysophospholipase L2 (2-acylglycerophosphoethanolamine, n-C16:1) (EC 3.1.1.5), encoded by g.23290.CDS.2300 or g.23290.CDS.2364.
- 2-Acyl-sn-glycero-3-phosphoethanolamine (n-C18:0) + H2O => sn-Glycero-3-phosphoethanolamine + H+ + octadecanoate (n-C18:0) in the cytosol. Lysophospholipase L2 (2-acylglycerophosphoethanolamine, n-C18:0) (EC 3.1.1.5), encoded by g.23290.CDS.2364 or g.23290.CDS.2300.
- 2-Acyl-sn-glycero-3-phosphoethanolamine (n-C18:1) + H2O => sn-Glycero-3-phosphoethanolamine + H+ + octadecenoate (n-C18:1) in the cytosol. Lysophospholipase L2 (2-acylglycerophosphoethanolamine, n-C18:1) (EC 3.1.1.5), encoded by g.23290.CDS.2300 or g.23290.CDS.2364.
- 2-Acyl-sn-glycero-3-phosphoglycerol (n-C12:0) + H2O => laurate + Glycerophosphoglycerol + H+ in the cytosol. Lysophospholipase L2 (2-acylglycerophosphoglycerol, n-C12:0) (EC 3.1.1.5), encoded by g.23290.CDS.2364 or g.23290.CDS.2300.
- 2-Acyl-sn-glycero-3-phosphoglycerol (n-C14:0) + H2O => Glycerophosphoglycerol + H+ + tetradecanoate (n-C14:0) in the cytosol. Lysophospholipase L2 (2-acylglycerophosphoglycerol, n-C14:0) (EC 3.1.1.5), encoded by g.23290.CDS.2300 or g.23290.CDS.2364.
- 2-Acyl-sn-glycero-3-phosphoglycerol (n-C14:1) + H2O => Glycerophosphoglycerol + H+ + tetradecenoate (n-C14:1) in the cytosol. Lysophospholipase L2 (2-acylglycerophosphoglycerol, n-C14:1) (EC 3.1.1.5), encoded by g.23290.CDS.2300 or g.23290.CDS.2364.
- 2-Acyl-sn-glycero-3-phosphoglycerol (n-C16:0) + H2O => Glycerophosphoglycerol + H+ + Hexadecanoate (n-C16:0) in the cytosol. Lysophospholipase L2 (2-acylglycerophosphoglycerol, n-C16:0) (EC 3.1.1.5), encoded by g.23290.CDS.2300 or g.23290.CDS.2364.
- 2-Acyl-sn-glycero-3-phosphoglycerol (n-C16:1) + H2O => Glycerophosphoglycerol + H+ + Hexadecenoate (n-C16:1) in the cytosol. Lysophospholipase L2 (2-acylglycerophosphoglycerol, n-C16:1) (EC 3.1.1.5), encoded by g.23290.CDS.2300 or g.23290.CDS.2364.
- 2-Acyl-sn-glycero-3-phosphoglycerol (n-C18:0) + H2O => Glycerophosphoglycerol + H+ + octadecanoate (n-C18:0) in the cytosol. Lysophospholipase L2 (2-acylglycerophosphoglycerol, n-C18:0) (EC 3.1.1.5), encoded by g.23290.CDS.2300 or g.23290.CDS.2364.
- 2-Acyl-sn-glycero-3-phosphoglycerol (n-C18:1) + H2O => Glycerophosphoglycerol + H+ + octadecenoate (n-C18:1) in the cytosol. Lysophospholipase L2 (2-acylglycerophosphoglycerol, n-C18:1) (EC 3.1.1.5), encoded by g.23290.CDS.2300 or g.23290.CDS.2364.
- CTP + O-phosphonatoethanaminium(1-) + H+ => CDP-ethanolamine(1-) + Diphosphate in the cytosol. Phosphoethanolamine Cytidyltransferase (EC 2.7.7.14), encoded by g.23290.CDS.1724.

Subsystem: Glycerophospholipid metabolism